output_pathwaytools_IAI1 (PaulineGHG/aucomana): UTP and CTP de novo biosynthesis
Organism: an organism or community that the file does not name
3 reactions and 4 genes.

1. cytidylate kinase
   ATP + UMP → ADP + UDP  (cytosol)
   Genes: (ECIAI1_0169) or (ECIAI1_0951)

2. multifunctional nucleoside diphosphate kinase and apyrimidinic endonuclease and 3'-phosphodiesterase
   UDP + ATP → UTP + ADP  (cytosol)
   Genes: ECIAI1_2570

3. CTP synthetase
   ATP + L-glutamine + UTP + H2O → 2 H+ + ADP + phosphate + CTP + L-glutamate  (cytosol)
   Genes: ECIAI1_2888